R_gnavus (DriesClose/Validation-PaRMMoSaHN): L-phenylalanine degradation III
Organism: an organism or community that the file does not name
20 reactions and 10 genes.

1. L-Tryptophan:2-oxoglutarate aminotransferase, EC 2.6.1.1, 2.6.1.57, 2.6.1.27
   2-Oxoglutarate + L-Tryptophan ⇌ L-Glutamate + Indolepyruvate  (cytosol)
   Genes: BPNJPA_14310
   KEGG R00684; MetaNetX MNXR104947

2. L-Phenylalanine:2-oxoglutarate aminotransferase, EC 2.6.1.1, 2.6.1.57, 2.6.1.27
   2-Oxoglutarate + L-Phenylalanine ⇌ L-Glutamate + Phenylpyruvate  (cytosol)
   Genes: BPNJPA_09290 or BPNJPA_14310
   MetaNetX MNXR102631

3. 5-Hydroxy-L-tryptophan:2-oxoglutarate aminotransferase, EC 2.6.1.1, 2.6.1.57, 2.6.1.27
   2-Oxoglutarate + 5-Hydroxy-L-tryptophan ⇌ L-Glutamate + 5-Hydroxyindolepyruvate  (cytosol)
   Genes: BPNJPA_14310
   MetaNetX MNXR107675

4. Ethanol:NAD+ oxidoreductase, EC 1.1.1.1
   NAD + Ethanol ⇌ H+ + NADH + Acetaldehyde  (cytosol)
   Genes: BPNJPA_00800
   KEGG R00754; MetaNetX MNXR95725

5. Glycerol:NAD+ oxidoreductase, EC 1.1.1.1
   NAD + Glycerol ⇌ H+ + NADH + D-Glyceraldehyde  (cytosol)
   Genes: BPNJPA_00280 or BPNJPA_00800 or BPNJPA_09320 or BPNJPA_12300
   KEGG R01036; MetaNetX MNXR95709

6. Retinol:NAD+ oxidoreductase, EC 1.1.1.1
   NAD + Retinol ⇌ H+ + NADH + Retinal  (cytosol)
   Genes: BPNJPA_00800
   KEGG R02124; MetaNetX MNXR103439

7. Propane-1,3-diol:NAD+ 1-oxidoreductase, EC 1.1.1.1
   H+ + NADH + Propanal ⇌ NAD + Optal  (cytosol)
   Genes: BPNJPA_00800 or BPNJPA_01710 or BPNJPA_07535 or BPNJPA_09015 or BPNJPA_12475
   KEGG R02377; MetaNetX MNXR95727

8. Phenylethylalcohol:NAD+ oxidoreductase, EC 1.1.1.1
   NAD + 2-phenylethanol ⇌ H+ + NADH + alpha-Tolualdehyde  (cytosol)
   Genes: BPNJPA_00800
   KEGG R02611; MetaNetX MNXR95722

9. 4-Hydroxyphenylethanol:NAD+ oxidoreductase, EC 1.1.1.1
   NAD + Tyrosol ⇌ H+ + NADH + 4-Hydroxyphenylacetaldehyde  (cytosol)
   Genes: BPNJPA_00800
   KEGG R04304; MetaNetX MNXR108795

10. rxn03282, EC 1.1.1.1
   NAD + 5beta-Cholestane-3alpha,7alpha,26-triol ⇌ H+ + NADH + 3alpha,7alpha-Dihydroxy-5beta-cholestan-26-al  (cytosol)
   Genes: BPNJPA_00800
   KEGG R04805; MetaNetX MNXR109129

11. 3,4-Dihydroxyphenylethyleneglycol:NAD+ oxidoreductase, EC 1.1.1.1
   NAD + 3,4-Dihydroxyphenylethyleneglycol ⇌ H+ + NADH + 3,4-Dihydroxymandelaldehyde  (cytosol)
   Genes: BPNJPA_00800
   KEGG R04880; MetaNetX MNXR94833

12. 3-Methylbutanol:NAD(P) oxidoreductase, EC 1.1.1.1
   NAD + Isoamyl alcohol ⇌ H+ + NADH + 3-Methylbutanal  (cytosol)
   Genes: BPNJPA_00800
   MetaNetX MNXR95720

13. 1-hydroxymethylnaphthalene:NAD+ oxidoreductase, EC 1.1.1.1
   NAD + 1-Naphthalenemethanol ⇌ H+ + NADH + 1-Naphthaldehyde  (cytosol)
   Genes: BPNJPA_00800
   KEGG R06917; MetaNetX MNXR110642

14. (2-naphthyl)methanol:NAD+ oxidoreductase, EC 1.1.1.1
   NAD + (2-Naphthyl)methanol ⇌ H+ + NADH + 2-Naphthaldehyde  (cytosol)
   Genes: BPNJPA_00800
   KEGG R06927; MetaNetX MNXR110652

15. Trichloroethanol:NAD+ oxidoreductase, EC 1.1.1.1
   H+ + NADH + Chloral hydrate → H2O + NAD + Trichloroethanol  (cytosol)
   Genes: BPNJPA_00800
   KEGG R07105; MetaNetX MNXR110813

16. alcophosphamide:NAD+ oxidoreductase, EC 1.1.1.1
   H+ + NADH + Aldophosphamide ⇌ NAD + Alcophosphamide  (cytosol)
   Genes: BPNJPA_00800
   KEGG R08281; MetaNetX MNXR111836

17. 2-phenyl-1,3-propanediol monocarbamate:NAD+ oxidoreductase, EC 1.1.1.1
   NAD + 2-Phenyl-1,3-propanediol monocarbamate ⇌ H+ + NADH + 3-Carbamoyl-2-phenylpropionaldehyde  (cytosol)
   Genes: BPNJPA_00800
   KEGG R08306; MetaNetX MNXR111858

18. 4-hydroxy-5-phenyltetrahydro-1,3-oxazin-2-one:NAD+ oxidoreductase, EC 1.1.1.1
   NAD + 4-Hydroxy-5-phenyltetrahydro-1,3-oxazin-2-one ⇌ H+ + NADH + 5-Phenyl-1,3-oxazinane-2,4-dione  (cytosol)
   Genes: BPNJPA_00800
   KEGG R08310; MetaNetX MNXR111862

19. trans-3-Chloro-2-propene-1-ol:NAD+ oxidoreductase, EC 1.1.1.1
   NAD + trans-3-Chloro-2-propene-1-ol ⇌ H+ + NADH + 3-Chloroallyl aldehyde  (cytosol)
   Genes: BPNJPA_00800
   KEGG R05233; MetaNetX MNXR109409

20. cis-3-Chloro-2-propene-1-ol:NAD+ oxidoreductase, EC 1.1.1.1
   NAD + cis-3-Chloro-2-propene-1-ol ⇌ H+ + NADH + cis-3-Chloroallyl aldehyde  (cytosol)
   Genes: BPNJPA_00800
   KEGG R05234; MetaNetX MNXR109410

Genes: BPNJPA_14310, BPNJPA_09290, BPNJPA_00800, BPNJPA_00280, BPNJPA_09320, BPNJPA_12300, BPNJPA_01710, BPNJPA_07535, BPNJPA_09015, BPNJPA_12475